One subsystem of NP_bin_50_pep (JianfengLiu1/Biohydrogen_GEMs_iMeta), a genome-scale metabolic model of an organism or community that the file does not name: 4 reactions and 3 genes.
The model file names no subsystems; reactions are grouped by the subsystem or pathway that their identifiers have in BiGG, VMH, KEGG or MetaCyc, so a group may be only a fragment of its pathway.

1. D alanyl aminopeptidase, EC 3.4.13.22
   D-Alanyl-D-alanine + H2O -> 2 D-Alanine  (extracellular space)

2. Imidazole glycerol 3 phosphate synthase, EC 2.4.2.-, 4.1.3.-
   L-Glutamine + 5-[(5-phospho-1-deoxyribulos-1-ylamino)methylideneamino]-1-(5-phosphoribosyl)imidazole-4-carboxamide -> 5-Amino-1-(5-Phospho-D-ribosyl)imidazole-4-carboxamide + D-erythro-1-(Imidazol-4-yl)glycerol 3-phosphate + L-Glutamate + H+  (cytosol)
   Genes: NP_bin_50_GM001179

3. Imidazoleglycerol phosphate dehydratase, EC 4.2.1.19
   D-erythro-1-(Imidazol-4-yl)glycerol 3-phosphate -> H2O + 3-(Imidazol-4-yl)-2-oxopropyl phosphate  (cytosol)
   Genes: NP_bin_50_GM001178

4. Phosphoribosyl AMP cyclohydrolase, EC 3.5.4.19
   H2O + 1-(5-Phosphoribosyl)-AMP -> 1-(5-Phosphoribosyl)-5-[(5-phosphoribosylamino)methylideneamino]imidazole-4-carboxamide  (cytosol)
   Genes: NP_bin_50_GM001182

Genes: NP_bin_50_GM001179, NP_bin_50_GM001178, NP_bin_50_GM001182

Subsystem: Amino acids and related molecules